SRR9205963.asm1 (Gibbons-Lab/2021_microbiome_course_data): Carbohydrate Metabolism
Organism: an organism or community that the file does not name
3 reactions and 2 genes.
The model file names no subsystems; reactions are grouped by the subsystem or pathway that their identifiers have in BiGG, VMH, KEGG or MetaCyc, so a group may be only a fragment of its pathway.

1. Acetate CoA ligase AMP-forming (ACOAM)
   Acetate + ATP => Acetyl adenylate + Diphosphate  (cytosol)
   Genes: k141_63_53

2. Acetyl adenylate CoA ligase AMP-forming (AACLAM)
   Acetyl adenylate + CoA <=> Acetyl-CoA + AMP  (cytosol)
   Genes: k141_63_53

3. Aldose 1-epimerase (GalMr), EC 5.1.3.3
   Alpha D-glucose <=> D-Glucose  (cytosol)
   Genes: k141_53_22

Genes: k141_63_53, k141_53_22